A KEGG organism pathway
Organism: Escherichia coli O150:H5 SE15 (commensal) (Prokaryotes > Bacteria > Enterobacteria > Escherichia)
The steps and any description are KEGG's general ones. This genome's genes are matched to them by orthology.

## Reactions
Palmitoyl-CoA => Hexadecanoic acid. Palmitoyl-CoA + H2O <=> CoA + Hexadecanoic acid (R01274, EC 3.1.2.2, 3.1.2.20, 3.1.2.-). Catalysed by acyl-CoA thioesterase I: ECSF_0459; acyl-CoA thioesterase II: ECSF_0413; acyl-CoA thioesterase: ECSF_1234.

Name of this pathway: Biosynthesis of unsaturated fatty acids - Escherichia coli O150:H5 SE15 (commensal)
KEGG pathway ese01040
Class: Metabolism > Lipid metabolism
